GCA_042849935.1 (dienerlab/2026_strain_course): 4,5-dichlorocatechol degradation
Organism: an organism or community that the file does not name
3 reactions and 2 genes.

reaction | equation | compartment | EC | gene rule | PMID
rxn02141_c0: 3-oxoadipate:NAD+ oxidoreductase | H+ + NADH + Maleylacetate => NAD + 3-Oxoadipate | cytosol | 1.3.1.32 | BAABZL010000001_1_3735 or BAABZL010000001_1_5798 | -
rxn02142_c0: 3-oxoadipate:NADP+ oxidoreductase | H+ + NADPH + Maleylacetate => NADP + 3-Oxoadipate | cytosol | 1.3.1.32 | BAABZL010000001_1_3735 or BAABZL010000001_1_5798 | -
rxn16086_c0: maleylacetate reductase | H+ + NADH + 5-Methylmaleylacetate => NAD + 2-Methyl-3-oxoadipate | cytosol | 1.3.1.32 | BAABZL010000001_1_3735 or BAABZL010000001_1_5798 | -

Genes: BAABZL010000001_1_3735, BAABZL010000001_1_5798